Fatty acid metabolism - Sphingobacterium mizutaii
KEGG pathway smiz01212
Organism: Sphingobacterium mizutaii (Prokaryotes > Bacteria > Bacteroidota > Sphingobacterium)
The steps and any description are KEGG's general ones. This genome's genes are matched to them by orthology.
Only part of this genome's gene assignments is listed here.
Class: Pathway map

Fatty acid biosynthesis, elongation (module M00083, complete in this genome)
Step 1: Acetyl-[acyl-carrier protein] + Malonyl-[acyl-carrier protein] => Acetoacetyl-[acp]. Acetyl-[acyl-carrier protein] + Malonyl-[acyl-carrier protein] <=> Acetoacetyl-[acp] + CO2 + Acyl-carrier protein (R04355, EC 2.3.1.179). Catalysed by 3-oxoacyl-[acyl-carrier-protein] synthase II: fabF (4412673_03394).
Step 2: Acetoacetyl-[acp] => (3R)-3-Hydroxybutanoyl-[acyl-carrier protein]. (3R)-3-Hydroxybutanoyl-[acyl-carrier protein] + NADP+ <=> Acetoacetyl-[acp] + NADPH + H+ (R04533, EC 1.1.1.100). Catalysed by 3-oxoacyl-[acyl-carrier protein] reductase: fabG_2 (4412673_01841), fabG_3 (4412673_02027).
Step 3: (3R)-3-Hydroxybutanoyl-[acyl-carrier protein] => But-2-enoyl-[acyl-carrier protein]. (3R)-3-Hydroxybutanoyl-[acyl-carrier protein] <=> But-2-enoyl-[acyl-carrier protein] + H2O (R04428, EC 4.2.1.59). Catalysed by UDP-3-O-[3-hydroxymyristoyl] N-acetylglucosamine deacetylase / 3-hydroxyacyl-[acyl-carrier-protein] dehydratase: lpxC (4412673_03535).
Step 4: But-2-enoyl-[acyl-carrier protein] => Butyryl-[acp]. Butyryl-[acp] + NAD+ <=> But-2-enoyl-[acyl-carrier protein] + NADH + H+ (R04429, EC 1.3.1.9). Catalysed by enoyl-[acyl-carrier protein] reductase / trans-2-enoyl-CoA reductase (NAD+): 4412673_02032.
Step 5: Butyryl-[acp] + Malonyl-[acyl-carrier protein] => 3-Oxohexanoyl-[acp]. Butyryl-[acp] + Malonyl-[acyl-carrier protein] <=> 3-Oxohexanoyl-[acp] + CO2 + Acyl-carrier protein (R04952, EC 2.3.1.179). Catalysed by 3-oxoacyl-[acyl-carrier-protein] synthase II: fabF.
Step 6: 3-Oxohexanoyl-[acp] => (3R)-3-Hydroxyhexanoyl-[acyl-carrier protein]. (3R)-3-Hydroxyhexanoyl-[acyl-carrier protein] + NADP+ <=> 3-Oxohexanoyl-[acp] + NADPH + H+ (R04953, EC 1.1.1.100). Catalysed by 3-oxoacyl-[acyl-carrier protein] reductase: fabG_2, fabG_3.
Step 7: (3R)-3-Hydroxyhexanoyl-[acyl-carrier protein] => trans-Hex-2-enoyl-[acp]. (3R)-3-Hydroxyhexanoyl-[acyl-carrier protein] <=> trans-Hex-2-enoyl-[acp] + H2O (R04954, EC 4.2.1.59). Catalysed by UDP-3-O-[3-hydroxymyristoyl] N-acetylglucosamine deacetylase / 3-hydroxyacyl-[acyl-carrier-protein] dehydratase: lpxC.
Step 8: trans-Hex-2-enoyl-[acp] => Hexanoyl-[acp]. Hexanoyl-[acp] + NAD+ <=> trans-Hex-2-enoyl-[acp] + NADH + H+ (R04955, EC 1.3.1.9). Catalysed by enoyl-[acyl-carrier protein] reductase / trans-2-enoyl-CoA reductase (NAD+): 4412673_02032.
Step 9: Hexanoyl-[acp] + Malonyl-[acyl-carrier protein] => 3-Oxooctanoyl-[acp]. Hexanoyl-[acp] + Malonyl-[acyl-carrier protein] <=> 3-Oxooctanoyl-[acp] + CO2 + Acyl-carrier protein (R04957, EC 2.3.1.179). Catalysed by 3-oxoacyl-[acyl-carrier-protein] synthase II: fabF.
Step 10: 3-Oxooctanoyl-[acp] => (3R)-3-Hydroxyoctanoyl-[acyl-carrier protein]. (3R)-3-Hydroxyoctanoyl-[acyl-carrier protein] + NADP+ <=> 3-Oxooctanoyl-[acp] + NADPH + H+ (R04536, EC 1.1.1.100). Catalysed by 3-oxoacyl-[acyl-carrier protein] reductase: fabG_2, fabG_3.
Step 11: (3R)-3-Hydroxyoctanoyl-[acyl-carrier protein] => trans-Oct-2-enoyl-[acp]. (3R)-3-Hydroxyoctanoyl-[acyl-carrier protein] <=> trans-Oct-2-enoyl-[acp] + H2O (R04537, EC 4.2.1.59). Catalysed by UDP-3-O-[3-hydroxymyristoyl] N-acetylglucosamine deacetylase / 3-hydroxyacyl-[acyl-carrier-protein] dehydratase: lpxC.
Step 12: trans-Oct-2-enoyl-[acp] => Octanoyl-[acp]. Octanoyl-[acp] + NAD+ <=> trans-Oct-2-enoyl-[acp] + NADH + H+ (R04958, EC 1.3.1.9). Catalysed by enoyl-[acyl-carrier protein] reductase / trans-2-enoyl-CoA reductase (NAD+): 4412673_02032.
Step 13: Octanoyl-[acp] + Malonyl-[acyl-carrier protein] => 3-Oxodecanoyl-[acp]. Octanoyl-[acp] + Malonyl-[acyl-carrier protein] <=> 3-Oxodecanoyl-[acp] + CO2 + Acyl-carrier protein (R04960, EC 2.3.1.179). Catalysed by 3-oxoacyl-[acyl-carrier-protein] synthase II: fabF.
Step 14: 3-Oxodecanoyl-[acp] => (3R)-3-Hydroxydecanoyl-[acyl-carrier protein]. (3R)-3-Hydroxydecanoyl-[acyl-carrier protein] + NADP+ <=> 3-Oxodecanoyl-[acp] + NADPH (R04534, EC 1.1.1.100). Catalysed by 3-oxoacyl-[acyl-carrier protein] reductase: fabG_2, fabG_3.
Step 15: (3R)-3-Hydroxydecanoyl-[acyl-carrier protein] => trans-Dec-2-enoyl-[acp]. (3R)-3-Hydroxydecanoyl-[acyl-carrier protein] <=> trans-Dec-2-enoyl-[acp] + H2O (R04535, EC 4.2.1.59). Catalysed by UDP-3-O-[3-hydroxymyristoyl] N-acetylglucosamine deacetylase / 3-hydroxyacyl-[acyl-carrier-protein] dehydratase: lpxC.
Step 16: trans-Dec-2-enoyl-[acp] => Decanoyl-[acp]. Decanoyl-[acp] + NAD+ <=> trans-Dec-2-enoyl-[acp] + NADH + H+ (R04961, EC 1.3.1.9). Catalysed by enoyl-[acyl-carrier protein] reductase / trans-2-enoyl-CoA reductase (NAD+): 4412673_02032.
Step 17: Decanoyl-[acp] + Malonyl-[acyl-carrier protein] => 3-Oxododecanoyl-[acp]. Decanoyl-[acp] + Malonyl-[acyl-carrier protein] <=> 3-Oxododecanoyl-[acp] + CO2 + Acyl-carrier protein (R04963, EC 2.3.1.179). Catalysed by 3-oxoacyl-[acyl-carrier-protein] synthase II: fabF.
Step 18: 3-Oxododecanoyl-[acp] => (3R)-3-Hydroxydodecanoyl-[acyl-carrier protein]. (3R)-3-Hydroxydodecanoyl-[acyl-carrier protein] + NADP+ <=> 3-Oxododecanoyl-[acp] + NADPH + H+ (R04964, EC 1.1.1.100). Catalysed by 3-oxoacyl-[acyl-carrier protein] reductase: fabG_2, fabG_3.
Step 19: (3R)-3-Hydroxydodecanoyl-[acyl-carrier protein] => trans-Dodec-2-enoyl-[acp]. (3R)-3-Hydroxydodecanoyl-[acyl-carrier protein] <=> trans-Dodec-2-enoyl-[acp] + H2O (R04965, EC 4.2.1.59). Catalysed by UDP-3-O-[3-hydroxymyristoyl] N-acetylglucosamine deacetylase / 3-hydroxyacyl-[acyl-carrier-protein] dehydratase: lpxC.
Step 20: trans-Dodec-2-enoyl-[acp] => Dodecanoyl-[acyl-carrier protein]. Dodecanoyl-[acyl-carrier protein] + NAD+ <=> trans-Dodec-2-enoyl-[acp] + NADH + H+ (R04724, EC 1.3.1.9). Catalysed by enoyl-[acyl-carrier protein] reductase / trans-2-enoyl-CoA reductase (NAD+): 4412673_02032.
Step 21: Dodecanoyl-[acyl-carrier protein] + Malonyl-[acyl-carrier protein] => 3-Oxotetradecanoyl-[acp]. Dodecanoyl-[acyl-carrier protein] + Malonyl-[acyl-carrier protein] <=> 3-Oxotetradecanoyl-[acp] + CO2 + Acyl-carrier protein (R04726, EC 2.3.1.179). Catalysed by 3-oxoacyl-[acyl-carrier-protein] synthase II: fabF.
Step 22: 3-Oxotetradecanoyl-[acp] => (3R)-3-Hydroxytetradecanoyl-[acyl-carrier protein]. (3R)-3-Hydroxytetradecanoyl-[acyl-carrier protein] + NADP+ <=> 3-Oxotetradecanoyl-[acp] + NADPH + H+ (R04566, EC 1.1.1.100). Catalysed by 3-oxoacyl-[acyl-carrier protein] reductase: fabG_2, fabG_3.
Step 23: (3R)-3-Hydroxytetradecanoyl-[acyl-carrier protein] => trans-Tetradec-2-enoyl-[acp]. (3R)-3-Hydroxytetradecanoyl-[acyl-carrier protein] <=> trans-Tetradec-2-enoyl-[acp] + H2O (R04568, EC 4.2.1.59). Catalysed by UDP-3-O-[3-hydroxymyristoyl] N-acetylglucosamine deacetylase / 3-hydroxyacyl-[acyl-carrier-protein] dehydratase: lpxC.
Step 24: trans-Tetradec-2-enoyl-[acp] => Tetradecanoyl-[acp]. Tetradecanoyl-[acp] + NAD+ <=> trans-Tetradec-2-enoyl-[acp] + NADH + H+ (R04966, EC 1.3.1.9). Catalysed by enoyl-[acyl-carrier protein] reductase / trans-2-enoyl-CoA reductase (NAD+): 4412673_02032.
Step 25: Tetradecanoyl-[acp] + Malonyl-[acyl-carrier protein] => 3-Oxohexadecanoyl-[acp]. Tetradecanoyl-[acp] + Malonyl-[acyl-carrier protein] <=> 3-Oxohexadecanoyl-[acp] + CO2 + Acyl-carrier protein (R04968, EC 2.3.1.179). Catalysed by 3-oxoacyl-[acyl-carrier-protein] synthase II: fabF.
Step 26: 3-Oxohexadecanoyl-[acp] => (3R)-3-Hydroxypalmitoyl-[acyl-carrier protein]. (3R)-3-Hydroxypalmitoyl-[acyl-carrier protein] + NADP+ <=> 3-Oxohexadecanoyl-[acp] + NADPH + H+ (R04543, EC 1.1.1.100). Catalysed by 3-oxoacyl-[acyl-carrier protein] reductase: fabG_2, fabG_3.
Step 27: (3R)-3-Hydroxypalmitoyl-[acyl-carrier protein] => trans-Hexadec-2-enoyl-[acp]. (3R)-3-Hydroxypalmitoyl-[acyl-carrier protein] <=> trans-Hexadec-2-enoyl-[acp] + H2O (R04544, EC 4.2.1.59). Catalysed by UDP-3-O-[3-hydroxymyristoyl] N-acetylglucosamine deacetylase / 3-hydroxyacyl-[acyl-carrier-protein] dehydratase: lpxC.
Step 28: trans-Hexadec-2-enoyl-[acp] => Hexadecanoyl-[acp]. Hexadecanoyl-[acp] + NAD+ <=> trans-Hexadec-2-enoyl-[acp] + NADH + H+ (R04969, EC 1.3.1.9). Catalysed by enoyl-[acyl-carrier protein] reductase / trans-2-enoyl-CoA reductase (NAD+): 4412673_02032.

Fatty acid biosynthesis, initiation (module M00082, complete in this genome)
Step 1: Acetyl-CoA => Malonyl-CoA. ATP + Acetyl-CoA + HCO3- <=> ADP + Orthophosphate + Malonyl-CoA (R00742, EC 6.4.1.2). Catalysed by acetyl-CoA carboxylase, biotin carboxylase subunit: accC (4412673_00712); acetyl-CoA carboxylase carboxyl transferase subunit alpha: accA (4412673_01985); acetyl-CoA carboxylase carboxyl transferase subunit beta: accD (4412673_00535); acetyl-CoA carboxylase biotin carboxyl carrier protein: accB (4412673_00713).
Step 2: Malonyl-CoA => Malonyl-[acyl-carrier protein]. Malonyl-CoA + Acyl-carrier protein <=> CoA + Malonyl-[acyl-carrier protein] (R01626, EC 2.3.1.39). Catalysed by [acyl-carrier-protein] S-malonyltransferase: fabD (4412673_03899).
Step 3: From the substrate of step 1: Acetyl-CoA => Acetyl-[acyl-carrier protein]. Reaction R01624.
Step 4: Acetyl-[acyl-carrier protein] + Malonyl-[acyl-carrier protein] => Acetoacetyl-[acp]. Reaction R04355 (fabF), as in step 1 of module M00083.
  Alternative to steps 3-4: Acetyl-CoA + Malonyl-[acyl-carrier protein] => Acetoacetyl-[acp]. Acetyl-CoA + Malonyl-[acyl-carrier protein] <=> Acetoacetyl-[acp] + CoA + CO2 (R10707, EC 2.3.1.180). Catalysed by 3-oxoacyl-[acyl-carrier-protein] synthase III: fabH_1 (4412673_00714), fabH_2 (4412673_00847), fabH_3 (4412673_02472).

beta-Oxidation (module M00087, partly present)
Step 1: Palmitoyl-CoA => trans-Hexadec-2-enoyl-CoA. Reaction R01279.
Step 2: trans-Hexadec-2-enoyl-CoA <=> (S)-3-Hydroxyhexadecanoyl-CoA. (S)-3-Hydroxyhexadecanoyl-CoA <=> trans-Hexadec-2-enoyl-CoA + H2O (R04738, EC 4.2.1.17). Catalysed by 3-hydroxyacyl-CoA dehydrogenase / enoyl-CoA hydratase / 3-hydroxybutyryl-CoA epimerase: fadB_1 (4412673_02508).
Step 3: (S)-3-Hydroxyhexadecanoyl-CoA <=> 3-Oxopalmitoyl-CoA. (S)-3-Hydroxyhexadecanoyl-CoA + NAD+ <=> 3-Oxopalmitoyl-CoA + NADH + H+ (R04737, EC 1.1.1.35). Catalysed by 3-hydroxyacyl-CoA dehydrogenase: fadB_2 (4412673_03592); 3-hydroxyacyl-CoA dehydrogenase / enoyl-CoA hydratase / 3-hydroxybutyryl-CoA epimerase: fadB_1; 3-hydroxyacyl-CoA dehydrogenase: 4412673_03468.
Step 4: 3-Oxopalmitoyl-CoA <=> Tetradecanoyl-CoA + Acetyl-CoA. Tetradecanoyl-CoA + Acetyl-CoA <=> CoA + 3-Oxopalmitoyl-CoA (R03991, EC 2.3.1.16). Catalysed by acetyl-CoA acyltransferase: fadA (4412673_03466).
Step 5: Tetradecanoyl-CoA => trans-Tetradec-2-enoyl-CoA. Reaction R03990.
Step 6: trans-Tetradec-2-enoyl-CoA <=> (S)-3-Hydroxytetradecanoyl-CoA. (S)-3-Hydroxytetradecanoyl-CoA <=> trans-Tetradec-2-enoyl-CoA + H2O (R04740, EC 4.2.1.17). Catalysed by 3-hydroxyacyl-CoA dehydrogenase / enoyl-CoA hydratase / 3-hydroxybutyryl-CoA epimerase: fadB_1.
Step 7: (S)-3-Hydroxytetradecanoyl-CoA <=> 3-Oxotetradecanoyl-CoA. (S)-3-Hydroxytetradecanoyl-CoA + NAD+ <=> 3-Oxotetradecanoyl-CoA + NADH (R04739, EC 1.1.1.35). Catalysed by 3-hydroxyacyl-CoA dehydrogenase: fadB_2; 3-hydroxyacyl-CoA dehydrogenase / enoyl-CoA hydratase / 3-hydroxybutyryl-CoA epimerase: fadB_1; 3-hydroxyacyl-CoA dehydrogenase: 4412673_03468.
Step 8: 3-Oxotetradecanoyl-CoA <=> Lauroyl-CoA + Acetyl-CoA. Lauroyl-CoA + Acetyl-CoA <=> CoA + 3-Oxotetradecanoyl-CoA (R03858, EC 2.3.1.16). Catalysed by acetyl-CoA acyltransferase: fadA.
Step 9: Lauroyl-CoA => 2-trans-Dodecenoyl-CoA. Reaction R03857.
Step 10: 2-trans-Dodecenoyl-CoA <=> (S)-3-Hydroxydodecanoyl-CoA. (S)-3-Hydroxydodecanoyl-CoA <=> 2-trans-Dodecenoyl-CoA + H2O (R04170, EC 4.2.1.17). Catalysed by 3-hydroxyacyl-CoA dehydrogenase / enoyl-CoA hydratase / 3-hydroxybutyryl-CoA epimerase: fadB_1.
Step 11: (S)-3-Hydroxydodecanoyl-CoA <=> 3-Oxododecanoyl-CoA. (S)-3-Hydroxydodecanoyl-CoA + NAD+ <=> 3-Oxododecanoyl-CoA + NADH + H+ (R04741, EC 1.1.1.35). Catalysed by 3-hydroxyacyl-CoA dehydrogenase: fadB_2; 3-hydroxyacyl-CoA dehydrogenase / enoyl-CoA hydratase / 3-hydroxybutyryl-CoA epimerase: fadB_1; 3-hydroxyacyl-CoA dehydrogenase: 4412673_03468.
Step 12: 3-Oxododecanoyl-CoA <=> Decanoyl-CoA + Acetyl-CoA. Decanoyl-CoA + Acetyl-CoA <=> CoA + 3-Oxododecanoyl-CoA (R04742, EC 2.3.1.16). Catalysed by acetyl-CoA acyltransferase: fadA.
Step 13: Decanoyl-CoA => trans-Dec-2-enoyl-CoA. Reaction R04754.
Step 14: trans-Dec-2-enoyl-CoA <=> (S)-Hydroxydecanoyl-CoA. (S)-Hydroxydecanoyl-CoA <=> trans-Dec-2-enoyl-CoA + H2O (R04744, EC 4.2.1.17). Catalysed by 3-hydroxyacyl-CoA dehydrogenase / enoyl-CoA hydratase / 3-hydroxybutyryl-CoA epimerase: fadB_1.
Step 15: (S)-Hydroxydecanoyl-CoA <=> 3-Oxodecanoyl-CoA. (S)-Hydroxydecanoyl-CoA + NAD+ <=> 3-Oxodecanoyl-CoA + NADH + H+ (R04743, EC 1.1.1.35). Catalysed by 3-hydroxyacyl-CoA dehydrogenase: fadB_2; 3-hydroxyacyl-CoA dehydrogenase: 4412673_03468.
Step 16: 3-Oxodecanoyl-CoA <=> Octanoyl-CoA + Acetyl-CoA. Octanoyl-CoA + Acetyl-CoA <=> CoA + 3-Oxodecanoyl-CoA (R03778, EC 2.3.1.16). Catalysed by acetyl-CoA acyltransferase: fadA.
Step 17: Octanoyl-CoA => trans-Oct-2-enoyl-CoA. Reaction R03777.
Step 18: trans-Oct-2-enoyl-CoA <=> (S)-3-Hydroxyoctanoyl-CoA. (S)-3-Hydroxyoctanoyl-CoA <=> trans-Oct-2-enoyl-CoA + H2O (R04746, EC 4.2.1.17). Catalysed by 3-hydroxyacyl-CoA dehydrogenase / enoyl-CoA hydratase / 3-hydroxybutyryl-CoA epimerase: fadB_1.
Step 19: (S)-3-Hydroxyoctanoyl-CoA <=> 3-Oxooctanoyl-CoA. (S)-3-Hydroxyoctanoyl-CoA + NAD+ <=> 3-Oxooctanoyl-CoA + NADH + H+ (R04745, EC 1.1.1.35). Catalysed by 3-hydroxyacyl-CoA dehydrogenase: fadB_2; 3-hydroxyacyl-CoA dehydrogenase / enoyl-CoA hydratase / 3-hydroxybutyryl-CoA epimerase: fadB_1; 3-hydroxyacyl-CoA dehydrogenase: 4412673_03468.
Step 20: 3-Oxooctanoyl-CoA <=> Hexanoyl-CoA + Acetyl-CoA. Hexanoyl-CoA + Acetyl-CoA <=> CoA + 3-Oxooctanoyl-CoA (R04747, EC 2.3.1.16). Catalysed by acetyl-CoA acyltransferase: fadA.
Step 21: Hexanoyl-CoA => trans-Hex-2-enoyl-CoA. Reaction R04751.
Step 22: trans-Hex-2-enoyl-CoA <=> (S)-Hydroxyhexanoyl-CoA. (S)-Hydroxyhexanoyl-CoA <=> trans-Hex-2-enoyl-CoA + H2O (R04749, EC 4.2.1.17). Catalysed by 3-hydroxyacyl-CoA dehydrogenase / enoyl-CoA hydratase / 3-hydroxybutyryl-CoA epimerase: fadB_1.
Step 23: (S)-Hydroxyhexanoyl-CoA <=> 3-Oxohexanoyl-CoA. (S)-Hydroxyhexanoyl-CoA + NAD+ <=> 3-Oxohexanoyl-CoA + NADH + H+ (R04748, EC 1.1.1.35). Catalysed by 3-hydroxyacyl-CoA dehydrogenase: fadB_2; 3-hydroxyacyl-CoA dehydrogenase / enoyl-CoA hydratase / 3-hydroxybutyryl-CoA epimerase: fadB_1; 3-hydroxyacyl-CoA dehydrogenase: 4412673_03468.
Step 24: 3-Oxohexanoyl-CoA <=> Butanoyl-CoA + Acetyl-CoA. Acetyl-CoA + Butanoyl-CoA <=> CoA + 3-Oxohexanoyl-CoA (R01177, EC 2.3.1.16, 2.3.1.9). Catalysed by acetyl-CoA C-acetyltransferase: thlA (4412673_03246); acetyl-CoA acyltransferase: fadA.
Step 25: Butanoyl-CoA <=> Crotonoyl-CoA. Reaction R01175.
Step 26: Crotonoyl-CoA <=> (S)-3-Hydroxybutanoyl-CoA. (S)-3-Hydroxybutanoyl-CoA <=> Crotonoyl-CoA + H2O (R03026, EC 4.2.1.17). Catalysed by 3-hydroxyacyl-CoA dehydrogenase / enoyl-CoA hydratase / 3-hydroxybutyryl-CoA epimerase: fadB_1.
Step 27: (S)-3-Hydroxybutanoyl-CoA <=> Acetoacetyl-CoA. (S)-3-Hydroxybutanoyl-CoA + NAD+ <=> Acetoacetyl-CoA + NADH + H+ (R01975, EC 1.1.1.35). Catalysed by 3-hydroxyacyl-CoA dehydrogenase: fadB_2; 3-hydroxyacyl-CoA dehydrogenase / enoyl-CoA hydratase / 3-hydroxybutyryl-CoA epimerase: fadB_1; 3-hydroxyacyl-CoA dehydrogenase: 4412673_03468.
Step 28: Acetoacetyl-CoA <=> Acetyl-CoA. 2 Acetyl-CoA <=> CoA + Acetoacetyl-CoA (R00238, EC 2.3.1.16, 2.3.1.9). Catalysed by acetyl-CoA C-acetyltransferase: thlA; acetyl-CoA acyltransferase: fadA.

Further reactions
  Hexadecanoic acid => Palmitoyl-CoA. ATP + Hexadecanoic acid + CoA <=> AMP + Palmitoyl-CoA + Diphosphate (R01280, EC 6.2.1.3). Catalysed by long-chain-fatty-acid---CoA ligase: 4412673_01129, 4412673_02784.
  Hexadecanoyl-[acp] => 3-Oxostearoyl-[acp]. Hexadecanoyl-[acp] + Malonyl-[acyl-carrier protein] <=> 3-Oxostearoyl-[acp] + Acyl-carrier protein + CO2 (R07762, EC 2.3.1.179). Catalysed by 3-oxoacyl-[acyl-carrier-protein] synthase II: fabF.
  3-Oxostearoyl-[acp] => (3R)-3-Hydroxyoctadecanoyl-[acyl-carrier protein]. 3-Oxostearoyl-[acp] + NADPH + H+ <=> (3R)-3-Hydroxyoctadecanoyl-[acyl-carrier protein] + NADP+ (R07763, EC 1.1.1.100). Catalysed by 3-oxoacyl-[acyl-carrier protein] reductase: fabG_2, fabG_3.
  Links Octadecanoyl-[acyl-carrier protein] and Oleoyl-[acyl-carrier protein]. Octadecanoyl-[acyl-carrier protein] + 2 Reduced ferredoxin + Oxygen + 2 H+ <=> Oleoyl-[acyl-carrier protein] + 2 Oxidized ferredoxin + 2 H2O (R03370, EC 1.14.19.2). Catalysed by acyl-[acyl-carrier protein] desaturase: desA1 (4412673_02968).

Modules complete in this genome
  beta-Oxidation, acyl-CoA synthesis (M00086)
  Fatty acid biosynthesis, initiation (M00082)
  Fatty acid biosynthesis, elongation (M00083)
